AGORA2 Bifidobacterium sp MSTE12, a genome-scale metabolic model of Bifidobacterium sp MSTE12: subsystems with one or two reactions

- 4-Hydroxybutanoate + NAD+ <=> H+ + NADH + Succinic semialdehyde in the cytosol. 4-Hydroxybutanoate:NAD+ oxidoreductase (EC 1.1.1.61), encoded by HMPREF1494_RS04865.
Subsystem: Butanoate metabolism

- 4-nitrophenyl phosphate(2-) + H2O => H+ + phosphate + 4-Hydroxynitrobenzene, p-Nitrophenol in the cytosol. 4-Nitrophenyl phosphate phosphohydrolase (EC 3.1.3.1, 3.1.3.2, 3.1.3.41), encoded by HMPREF1494_RS04660.
Subsystem: Aminobenzoate degradation

- D-arabino-6-Phospho-hex-3-ulose <=> D-Fructose 6-phosphate in the cytosol. 6-phospho-3-hexuloisomerase (EC 5.3.1.27), encoded by HMPREF1494_RS09455 or HMPREF1494_RS10770.
Subsystem: Methane metabolism

- L-cysteinylglycine + H2O => L-cysteine + Glycine in the cytosol. Alanyl Aminopeptidase (Cys-Gly) (EC 3.4.11.1, 3.4.11.2, 3.4.11.23, 3.4.13.-, 3.4.13.18), encoded by HMPREF1494_RS02150 or HMPREF1494_RS10230.
- L-cysteinylglycine + L-glutamate => Reduced glutathione + H2O in the cytosol. Gamma-glutamyltransferase (EC 2.3.2.2), no gene assigned.
Subsystem: Glutathione metabolism

- Holocarboxylase (biotin covalent bound to Lys residue of apoC) + ATP + Bicarbonate => ADP + Carboxybiotin-carboxyl-carrier protein + H+ + phosphate in the cytosol. biotin-carboxyl-carrier-protein:carbon-dioxide ligase (ADP-forming), encoded by (HMPREF1494_RS00950 or HMPREF1494_RS06585) and unknown gene and (HMPREF1494_RS06585 or HMPREF1494_RS00950) and unknown gene.
Subsystem: Biotin metabolism

- 2-Carboxy-2,5-dihydro-5-oxofuran-2-acetate + H+ => 5-Oxo-4,5-dihydrofuran-2-acetate + CO2 in the cytosol. 4-carboxymuconolactone decarboxylase (EC 4.1.1.44), encoded by HMPREF1494_RS10495 or HMPREF1494_RS00335.
Subsystem: Benzoate degradation

- Coproporphyrinogen III + 2 H+ + O2 => 2 CO2 + 2 H2O + Protoporphyrinogen IX in the cytosol. Coproporphyrinogen Oxidase (O2 Required) (EC 1.3.3.3), encoded by HMPREF1494_RS00245.
Subsystem: Heme synthesis

- dUTP + H2O => dUMP + H+ + Diphosphate in the cytosol. DUTP Diphosphatase (EC 3.6.1.-, 3.6.1.23, 3.6.1.9), encoded by HMPREF1494_RS06970.
- H2O + P1,P4-Bis(5-uridyl) tetraphosphate; UppppU <=> 2 H+ + UMP + UTP in the cytosol. P1,P4-Bis(5-nucleosyl)-tetraphosphate nucleotidohydrolase (EC 3.6.1.17), encoded by HMPREF1494_RS00410.
Subsystem: Pyrimidine catabolism

- dTTP + D-Glucose 1-phosphate + H+ => dTDP-glucose(2-) + Diphosphate in the cytosol. Glucose-1-Phosphate Thymidylyltransferase (EC 2.7.7.24), encoded by HMPREF1494_RS09785.
- dTDP-glucose(2-) => dTDP-4-dehydro-6-deoxy-alpha-D-glucose(2-) + H2O in the cytosol. DTDPglucose 4, 6-Dehydratase (EC 4.2.1.46), encoded by HMPREF1494_RS09775.
Subsystem: Nucleotide sugar metabolism

- phosphate + Sucrose <=> D-Fructose + D-Glucose 1-phosphate in the cytosol. Glucosyltransferase IV, reversible (EC 2.4.1.-), encoded by HMPREF1494_RS06595 or HMPREF1494_RS00970.
- dTDP-4-dehydro-6-deoxy-L-mannose(2-) + H+ + NADPH <=> dTDP-L-rhamnose + NADP+ in the cytosol. dTDP-4-dehydrorhamnose reductase, reversible (EC 1.1.1.133), encoded by HMPREF1494_RS09780.
Subsystem: Lipopolysaccharide biosynthesis

- ATP + L-glutamate + tRNA (Glu) => AMP + L-Glutamyl-tRNA(Glu) + Diphosphate in the cytosol. Glutamyl-tRNA synthetase (EC 6.1.1.17), encoded by HMPREF1494_RS08695.
Subsystem: tRNA Charging

- GTP + H2O => 7,8-dihydroneopterin 3-triphosphate(4-) + Formate + H+ in the cytosol. GTP Cyclohydrolase I (EC 3.5.4.16), encoded by HMPREF1494_RS01900.
Subsystem: Tetrahydrobiopterin metabolism

- CO2 + H2O <=> H+ + Bicarbonate in the cytosol. Carboxylic Acid Dissociation (EC 4.2.1.1), encoded by HMPREF1494_RS10810.
Subsystem: Miscellaneous

- H+ + (S)-lactaldehyde + NADH <=> (S)-propane-1,2-diol + NAD+ in the cytosol. lacaldehyde reductase (S-propane-1,2-diol forming) (EC 1.1.1.77), encoded by HMPREF1494_RS01850.
- 2-phosphonatoglycolate(3-) + H2O => glycolate + phosphate in the cytosol. Phosphoglycolate Phosphatase (EC 3.1.3.18), encoded by HMPREF1494_RS07990.
Subsystem: Glyoxylate and dicarboxylate metabolism

- acyl carrier protein + Malonyl-CoA <=> CoA + Malonyl-[acyl-carrier protein] in the cytosol. Malonyl Coenzyme A-Acp Transacylase (EC 2.3.1.85), no gene assigned.
Subsystem: Fatty acid oxidation

- H2O + Diphosphate => H+ + 2 phosphate in the cytosol. Inorganic Diphosphatase (EC 3.6.1.1), encoded by HMPREF1494_RS05175.
Subsystem: Oxidative phosphorylation

- ATP + Lipoate <=> lipoyl-AMP(1-) + Diphosphate in the cytosol. RE1944 (EC 2.3.1.65), encoded by HMPREF1494_RS10005.
Subsystem: Lipoate metabolism

- Hydrogen peroxide + Reduced thioredoxin => 2 H2O + Oxidized thioredoxin in the cytosol. hydrogen peroxide reductase (thioredoxin) (EC 1.11.1.7), encoded by HMPREF1494_RS09955.
Subsystem: ROS detoxification

- H+ + NADPH + Oxidized thioredoxin <=> NADP+ + Reduced thioredoxin in the cytosol. Thioredoxin reductase (EC 1.8.1.9), encoded by HMPREF1494_RS10665.
Subsystem: Sulfur metabolism